Fructose and mannose metabolism in Salmonella enterica subsp enterica serovar Enteritidis str 607308 19
Subsystem of AGORA2 Salmonella enterica subsp enterica serovar Enteritidis str 607308 19, a genome-scale metabolic model of Salmonella enterica subsp enterica serovar Enteritidis str 607308 19, version 2.01. It holds 19 reactions and 20 genes.

reaction | equation | compartment | EC | gene rule | PMID
D-Fructose 1-Phosphate D-Glyceraldehyde-3-Phosphate-Lyase | D-Fructose 1-phosphate <-> Dihydroxyacetone phosphate + D-Glyceraldehyde | cytosol | 4.1.2.13 | SEEE0819_RS31295 | -
L-fuculose 1-phosphate aldolase | L-Fuculose 1-phosphate <-> Dihydroxyacetone phosphate + (S)-lactaldehyde | cytosol | 4.1.2.17 | SEEE0819_RS30820 | -
Rhamnulose-1-phosphate aldolase | L-Rhamnulose 1-phosphate <-> Dihydroxyacetone phosphate + (S)-lactaldehyde | cytosol | 4.1.2.19 | SEEE0819_RS26655 | -
L-fucose isomerase | L-fucose <-> L-fuculose | cytosol | 5.3.1.25 | SEEE0819_RS30830 | -
L-fuculokinase | ATP + L-fuculose -> ADP + L-Fuculose 1-phosphate + proton | cytosol | 2.7.1.51 | SEEE0819_RS30835 | -
Hexokinase (D-Mannose:ATP) | ATP + D-Mannose -> ADP + proton + D-Mannose 6-phosphate | cytosol | 2.7.1.1, 2.7.1.7 | - | -
Mannose-6-Phosphate Isomerase | D-Mannose 6-phosphate <-> D-Fructose 6-phosphate | cytosol | 5.3.1.8 | SEEE0819_RS36060 or SEEE0819_RS28210 or SEEE0819_RS26780 or SEEE0819_RS28320 | -
mannitol-1-phosphate 5-dehydrogenase | D-Mannitol 1-phosphate + Nicotinamide adenine dinucleotide <-> D-Fructose 6-phosphate + proton + Nicotinamide adenine dinucleotide - reduced | cytosol | 1.1.1.17 | SEEE0819_RS39400 | -
sorbitol-6-phosphate dehydrogenase | Nicotinamide adenine dinucleotide + D-Sorbitol 6-phosphate <-> D-Fructose 6-phosphate + proton + Nicotinamide adenine dinucleotide - reduced | cytosol | 1.1.1.140 | SEEE0819_RS30115 | -
Phosphomannomutase | D-Mannose 1-phosphate <-> D-Mannose 6-phosphate | cytosol | 5.4.2.8 | SEEE0819_RS28325 or SEEE0819_RS28215 | -
Mannose-1-Phosphate Guanylyltransferase (GDP) | GDP + proton + D-Mannose 1-phosphate -> GDP-alpha-D-mannose(2-) + hydrogenphosphate | cytosol | 2.7.7.22 | SEEE0819_RS28210 or SEEE0819_RS28320 | -
GDP-D-Mannose Dehydratase | GDP-alpha-D-mannose(2-) -> GDP-4-dehydro-6-deoxy-alpha-D-mannose(2-) + Water | cytosol | 4.2.1.47 | SEEE0819_RS28190 | -
GDP-L-Fucose Synthase | GDP-4-dehydro-6-deoxy-alpha-D-mannose(2-) + proton + Nicotinamide adenine dinucleotide phosphate - reduced -> GDP-L-fucose(2-) + Nicotinamide adenine dinucleotide phosphate | cytosol | 1.1.1.271 | SEEE0819_RS28195 | -
Alpha-galactosidase (EC 3.2.1.22) | Water + mannotriose (beta-1,4) <-> D-Galactose + Melibiose | cytosol | 3.2.1.22 | SEEE0819_RS29540 | -
L-rhamnose isomerase | L-Rhamnose <-> L-Rhamnulose | cytosol | 5.3.1.14 | SEEE0819_RS26660 | -
rhamnulokinase | ATP + L-Rhamnulose -> ADP + proton + L-Rhamnulose 1-phosphate | cytosol | 2.7.1.5 | SEEE0819_RS26665 | -
D-Sorbitol Dehydrogenase (D-Fructose Producing) | Nicotinamide adenine dinucleotide + D-glucitol -> D-Fructose + proton + Nicotinamide adenine dinucleotide - reduced | cytosol | 1.1.1.14, 1.1.1.15 | - | -
Hexokinase (D-Fructose:ATP) | ATP + D-Fructose -> ADP + D-Fructose 6-phosphate + proton | cytosol | 2.7.1.1, 2.7.1.4 | SEEE0819_RS26760 | -
xylose isomerase | D-glucose <-> D-Fructose | cytosol | 5.3.1.5 | SEEE0819_RS39275 | -

Genes: SEEE0819_RS31295, SEEE0819_RS30830, SEEE0819_RS30835, SEEE0819_RS30820, SEEE0819_RS28195, SEEE0819_RS28190, SEEE0819_RS26760, SEEE0819_RS39400, SEEE0819_RS28210, SEEE0819_RS28320, SEEE0819_RS36060, SEEE0819_RS26780, SEEE0819_RS29540, SEEE0819_RS28325, SEEE0819_RS28215, SEEE0819_RS26660, SEEE0819_RS26665, SEEE0819_RS26655, SEEE0819_RS30115, SEEE0819_RS39275